One subsystem of UTI89 (PaulineGHG/aucomana), a genome-scale metabolic model of an organism or community that the file does not name: 34 reactions and 18 genes.

1. putative enzyme
   (S)-3-hydroxybutanoyl-CoA + NAD+ ⇌ acetoacetyl-CoA + NADH + H+  (cytosol)
   Genes: (UTI89_C4431) or (UTI89_C2220) or (UTI89_C2625)

2. acetyl-CoA acetyltransferase
   2 acetyl-CoA ⇌ CoA + acetoacetyl-CoA  (cytosol)
   Genes: (UTI89_C4430) or (UTI89_C2626) or (UTI89_C2506) or (UTI89_C3247)

3. (S)-3-hydroxybutanoyl-CoA dehydrogenase
   (S)-3-hydroxybutanoyl-CoA ⇌ H2O + crotonyl-CoA  (cytosol)
   Genes: (UTI89_C2625) or (UTI89_C4622)

4. long chain fatty acid CoA-ligase
   oleate + CoA + ATP → oleoyl-CoA + AMP + diphosphate  (cytosol)
   Genes: (UTI89_C1999) or (UTI89_C2907)

5. acyl-CoA dehydrogenase
   oleoyl-CoA + an oxidized electron-transfer flavoprotein + H+ → (2E,9Z)-octadecenoyl-CoA + a reduced electron-transfer flavoprotein  (cytosol)
   Genes: (UTI89_C1887 and UTI89_C2218) or (UTI89_C0261) or (UTI89_C4787)

6. multifunctional protein; 3-hydroxyacyl-CoA dehydrogenase
   (2E,9Z)-octadecenoyl-CoA + H2O → (S)-3-hydroxy-(9Z)-octadecenoyl-CoA  (cytosol)
   Genes: (UTI89_C4431) or (UTI89_C2625) or (UTI89_C4622) or (UTI89_C4811)

7. putative enzyme
   NAD+ + (S)-3-hydroxy-(9Z)-octadecenoyl-CoA → NADH + H+ + 3-oxo-(9Z)-octadecenoyl-CoA  (cytosol)
   Genes: (UTI89_C4431) or (UTI89_C2220) or (UTI89_C2625)

8. acetyl-CoA acetyltransferase
   3-oxo-(9Z)-octadecenoyl-CoA + CoA → (7Z)-hexadecenoyl-CoA + acetyl-CoA  (cytosol)
   Genes: (UTI89_C4430) or (UTI89_C2626) or (UTI89_C2506)

9. acetyl-CoA acetyltransferase
   butanoyl-CoA + acetyl-CoA ⇌ 3-oxohexanoyl-CoA + CoA  (cytosol)
   Genes: (UTI89_C4430) or (UTI89_C2626) or (UTI89_C3247) or (UTI89_C2506)

10. putative enzyme
   (S)-3-hydroxyhexanoyl-CoA + NAD+ ⇌ 3-oxohexanoyl-CoA + NADH + H+  (cytosol)
   Genes: (UTI89_C4431) or (UTI89_C2220) or (UTI89_C2625)

11. acyl-CoA dehydrogenase
   an oxidized electron-transfer flavoprotein + H+ + (7Z)-hexadecenoyl-CoA → (2E,7Z)-hexadecenoyl-CoA + a reduced electron-transfer flavoprotein  (cytosol)
   Genes: (UTI89_C1887 and UTI89_C2218) or (UTI89_C0261) or (UTI89_C4787)

12. multifunctional protein; 3-hydroxyacyl-CoA dehydrogenase
   (2E,7Z)-hexadecenoyl-CoA + H2O → (S)-3-hydroxy-(7Z)-hexadecenoyl-CoA  (cytosol)
   Genes: (UTI89_C4431) or (UTI89_C2625) or (UTI89_C4811) or (UTI89_C4622)

13. putative enzyme
   (S)-3-hydroxy-(7Z)-hexadecenoyl-CoA + NAD+ → 3-oxo-(7Z)-hexadecenoyl-CoA + NADH + H+  (cytosol)
   Genes: (UTI89_C4431) or (UTI89_C2625) or (UTI89_C2220)

14. acetyl-CoA acetyltransferase
   3-oxo-(7Z)-hexadecenoyl-CoA + CoA → (5Z)-tetradecenoyl-CoA + acetyl-CoA  (cytosol)
   Genes: (UTI89_C4430) or (UTI89_C2626) or (UTI89_C2506)

15. acyl-CoA dehydrogenase
   (5Z)-tetradecenoyl-CoA + an oxidized electron-transfer flavoprotein + H+ → (2E,5Z)-tetradecenoyl-CoA + a reduced electron-transfer flavoprotein  (cytosol)
   Genes: (UTI89_C1887 and UTI89_C2218) or (UTI89_C0261) or (UTI89_C4787)

16. multifunctional protein; 3-hydroxyacyl-CoA dehydrogenase
   (2E,5Z)-tetradecenoyl-CoA ⇌ (3E,5Z)-tetradeca-3,5-dienoyl-CoA  (cytosol)
   Genes: (UTI89_C4431) or (UTI89_C2625)

17. Acyl-CoA thioesterase II
   (3E,5Z)-tetradeca-3,5-dienoyl-CoA + H2O → H+ + (3E,5Z)-tetradecadienoate + CoA  (cytosol)
   Genes: (UTI89_C1453) or (UTI89_C0480) or (UTI89_C0732)

18. multifunctional protein; 3-hydroxyacyl-CoA dehydrogenase
   (2E,5Z)-tetradecenoyl-CoA + H2O → (S)-3-hydroxy-(5Z)-tetradecenoyl-CoA  (cytosol)
   Genes: (UTI89_C4431) or (UTI89_C2625) or (UTI89_C4811) or (UTI89_C4622)

19. putative enzyme
   (S)-3-hydroxy-(5Z)-tetradecenoyl-CoA + NAD+ → 3-oxo-(5Z)-tetradecenoyl-CoA + NADH + H+  (cytosol)
   Genes: (UTI89_C4431) or (UTI89_C2220) or (UTI89_C2625)

20. acetyl-CoA acetyltransferase
   3-oxo-(5Z)-tetradecenoyl-CoA + CoA → (3Z)-dodec-3-enoyl-CoA + acetyl-CoA  (cytosol)
   Genes: (UTI89_C4430) or (UTI89_C2626) or (UTI89_C2506)

21. multifunctional protein; 3-hydroxyacyl-CoA dehydrogenase
   (3Z)-dodec-3-enoyl-CoA ⇌ (2E)-dodec-2-enoyl-CoA  (cytosol)
   Genes: (UTI89_C4431) or (UTI89_C2625)

22. multifunctional protein; 3-hydroxyacyl-CoA dehydrogenase
   (2E)-dodec-2-enoyl-CoA + H2O → (S)-3-hydroxydodecanoyl-CoA  (cytosol)
   Genes: (UTI89_C4431) or (UTI89_C2625) or (UTI89_C4622) or (UTI89_C4811)

23. putative enzyme
   (S)-3-hydroxydodecanoyl-CoA + NAD+ → 3-oxododecanoyl-CoA + NADH + H+  (cytosol)
   Genes: (UTI89_C2625) or (UTI89_C4431) or (UTI89_C2220)

24. decanoyl-CoA C-acyltransferase
   3-oxododecanoyl-CoA + CoA → decanoyl-CoA + acetyl-CoA  (cytosol)
   Genes: (UTI89_C4430) or (UTI89_C2626) or (UTI89_C2506)

25. decanoyl-CoA dehydrogenase
   decanoyl-CoA + an oxidized electron-transfer flavoprotein + H+ → (2E)-dec-2-enoyl-CoA + a reduced electron-transfer flavoprotein  (cytosol)
   Genes: UTI89_C0261

26. multifunctional protein; 3-hydroxyacyl-CoA dehydrogenase
   (2E)-dec-2-enoyl-CoA + H2O → (S)-3-hydroxydecanoyl-CoA  (cytosol)
   Genes: (UTI89_C4431) or (UTI89_C2625) or (UTI89_C4811) or (UTI89_C4622)

27. putative enzyme
   (S)-3-hydroxydecanoyl-CoA + NAD+ → 3-oxodecanoyl-CoA + NADH + H+  (cytosol)
   Genes: (UTI89_C2625) or (UTI89_C4431) or (UTI89_C2220)

28. acetyl-CoA acetyltransferase
   3-oxodecanoyl-CoA + CoA → octanoyl-CoA + acetyl-CoA  (cytosol)
   Genes: (UTI89_C4430) or (UTI89_C2626) or (UTI89_C2506)

29. RXN-14229
   octanoyl-CoA + an oxidized electron-transfer flavoprotein + H+ → (2E)-oct-2-enoyl-CoA + a reduced electron-transfer flavoprotein  (cytosol)
   Genes: UTI89_C0261

30. multifunctional protein; 3-hydroxyacyl-CoA dehydrogenase
   (2E)-oct-2-enoyl-CoA + H2O → (S)-3-hydroxyoctanoyl-CoA  (cytosol)
   Genes: (UTI89_C2625) or (UTI89_C4431) or (UTI89_C4811) or (UTI89_C4622)

31. putative enzyme
   (S)-3-hydroxyoctanoyl-CoA + NAD+ → 3-oxooctanoyl-CoA + NADH + H+  (cytosol)
   Genes: (UTI89_C2625) or (UTI89_C4431) or (UTI89_C2220)

32. hexanoyl-CoA C-acyltransferase
   CoA + 3-oxooctanoyl-CoA → hexanoyl-CoA + acetyl-CoA  (cytosol)
   Genes: (UTI89_C4430) or (UTI89_C2626) or (UTI89_C2506)

33. hexanoyl-CoA dehydrogenase
   hexanoyl-CoA + an oxidized electron-transfer flavoprotein + H+ → (2E)-hexenoyl-CoA + a reduced electron-transfer flavoprotein  (cytosol)
   Genes: UTI89_C0261

34. multifunctional protein; 3-hydroxyacyl-CoA dehydrogenase
   (2E)-hexenoyl-CoA + H2O → (S)-3-hydroxyhexanoyl-CoA  (cytosol)
   Genes: (UTI89_C4431) or (UTI89_C2625) or (UTI89_C4811) or (UTI89_C4622)

Genes: UTI89_C4430, UTI89_C2626, UTI89_C2506, UTI89_C3247, UTI89_C4431, UTI89_C2220, UTI89_C2625, UTI89_C4622, UTI89_C4811, UTI89_C0261, UTI89_C1887, UTI89_C2218, UTI89_C4787, UTI89_C1999, UTI89_C2907, UTI89_C1453, UTI89_C0480, UTI89_C0732

Subsystem: oleate beta-oxidation